D-Arginine and D-ornithine metabolism in Staphylococcus aureus subsp. aureus MW2
Subsystem of 196620.5 (emmamglass/PATHGENN), a genome-scale metabolic model of Staphylococcus aureus subsp. aureus MW2. It holds 3 reactions and 2 genes.
The model file names no subsystems; reactions are grouped by the subsystem or pathway that their identifiers have in BiGG, VMH, KEGG or MetaCyc, so a group may be only a fragment of its pathway.
The model names genes by KEGG entries, such as sam:MW1693. These are probably homologs, not this organism's own genes.

1. D-Arginine:2-oxoglutarate aminotransferase, EC 2.6.1.21
   D-Arginine + 2-Oxo acid <=> 2-Oxo-5-guanidinopentanoate + D-Amino acid  (cytosol)
   Genes: sam:MW1693

2. D-Ornithine:2-oxoglutarate aminotransferase, EC 2.6.1.21
   D-Ornithine + 2-Oxo acid <=> 2-Oxo-5-aminovalerate + D-Amino acid  (cytosol)
   Genes: sam:MW1693

3. Ornithine Racemase, EC 5.1.1.10, 5.1.1.12, 5.1.1.9
   Ornithine <=> D-Ornithine  (cytosol)
   Genes: sam:MW2104

Genes: sam:MW1693, sam:MW2104